AGORA2 Escherichia coli KTE216: Nitrogen metabolism
Organism: Escherichia coli KTE216
4 reactions and 4 genes.

- H2O + NAD+ + Ammonium ⇌ 2 H+ + Hydroxylamine + NADH in the cytosol. NADH:hydroxylamine oxidoreductase, encoded by WP_000458841.1 or A177_RS13395.
- NADH + 2 Nitric oxide + 2 O2 → H+ + NAD+ + 2 Nitrate in the cytosol. nitric oxide dioxygenase (EC 1.14.12.17), encoded by 1181762.3.3277_88.peg. MetaNetX MNXR3849.
- NADPH + 2 Nitric oxide + 2 O2 → H+ + NADP+ + 2 Nitrate in the cytosol. nitric oxide dioxygenase (EC 1.14.12.17), encoded by 1181762.3.3277_88.peg. MetaNetX MNXR3850.
- H2O + 2 H+ + (-)-Ureidoglycolate → CO2 + glyoxylate + 2 Ammonium in the cytosol. Ureidoglycolate hydrolase (EC 3.5.3.19), encoded by A177_RS15095. MetaNetX MNXR84388.